Pathway: Metabolic pathways - Paeniglutamicibacter sp. Y32M11 (part 4 of 7)
KEGG pathway paey01100
Organism: Paeniglutamicibacter sp. Y32M11 (Prokaryotes > Bacteria > Actinomycetota > Paeniglutamicibacter)
Genes are placed on KEGG's reference pathway by orthology. The organism may not use every step.

Thiamine biosynthesis, prokaryotes, AIR (+ DXP/glycine) => TMP/TPP (module M00895, partly present):
2) Adenylyl-[sulfur-carrier protein] <=> Thiocarboxy-[sulfur-carrier protein]. Reaction R07461. No gene is listed for this step.
3) New starting compound: Glycine <=> Iminoglycine. Glycine + Oxygen <=> Iminoglycine + Hydrogen peroxide (R07463, EC 1.4.3.19). Catalysed by glycine oxidase: thiO (KUF55_18420).
4) 1-Deoxy-D-xylulose 5-phosphate + Iminoglycine + Thiocarboxy-[sulfur-carrier protein] <=> 2-[(2R,5Z)-2-Carboxy-4-methylthiazol-5(2H)-ylidene]ethyl phosphate. 1-Deoxy-D-xylulose 5-phosphate + Iminoglycine + Thiocarboxy-[sulfur-carrier protein] <=> 2-[(2R,5Z)-2-Carboxy-4-methylthiazol-5(2H)-ylidene]ethyl phosphate + Sulfur-carrier protein + 2 H2O (R10247, EC 2.8.1.10). Catalysed by thiazole synthase: KUF55_18410.
5) 2-[(2R,5Z)-2-Carboxy-4-methylthiazol-5(2H)-ylidene]ethyl phosphate <=> 2-(2-Carboxy-4-methylthiazol-5-yl)ethyl phosphate. Reaction R09977. No gene is listed for this step.
6) New starting compound: Aminoimidazole ribotide <=> 4-Amino-2-methyl-5-(phosphooxymethyl)pyrimidine. Aminoimidazole ribotide + S-Adenosyl-L-methionine <=> 4-Amino-2-methyl-5-(phosphooxymethyl)pyrimidine + 5'-Deoxyadenosine + L-Methionine + Formate + CO (R03472, EC 4.1.99.17). Catalysed by phosphomethylpyrimidine synthase: thiC (KUF55_10090).
7) 4-Amino-2-methyl-5-(phosphooxymethyl)pyrimidine <=> 4-Amino-5-hydroxymethyl-2-methylpyrimidine diphosphate. Reaction R04509 (thiD), as in step 3 of module M00899.
8) 4-Amino-5-hydroxymethyl-2-methylpyrimidine diphosphate + 2-(2-Carboxy-4-methylthiazol-5-yl)ethyl phosphate <=> Thiamin monophosphate. 4-Amino-5-hydroxymethyl-2-methylpyrimidine diphosphate + 2-(2-Carboxy-4-methylthiazol-5-yl)ethyl phosphate <=> Thiamin monophosphate + Diphosphate + CO2 (R10712, EC 2.5.1.3). Catalysed by thiamine-phosphate pyrophosphorylase: thiE; hydroxymethylpyrimidine kinase / phosphomethylpyrimidine kinase / thiamine-phosphate diphosphorylase: thiD.
9) Thiamin monophosphate <=> Thiamin diphosphate. ATP + Thiamin monophosphate <=> ADP + Thiamin diphosphate (R00617, EC 2.7.4.16). Catalysed by thiamine-monophosphate kinase: thiL (KUF55_10510).

Purine degradation, xanthine => urea (module M00546, partly present):
1) Xanthine <=> Urate. Reaction R02103 (KUF55_03085, xdhB), as in step 7 of module M00958.
2) Urate <=> 5-Hydroxyisourate. Urate + Oxygen + H2O <=> 5-Hydroxyisourate + Hydrogen peroxide (R02106, EC 1.7.3.3). Catalysed by urate oxidase: pucL (KUF55_18075).
3) 5-Hydroxyisourate <=> 5-Hydroxy-2-oxo-4-ureido-2,5-dihydro-1H-imidazole-5-carboxylate. 5-Hydroxyisourate + H2O <=> 5-Hydroxy-2-oxo-4-ureido-2,5-dihydro-1H-imidazole-5-carboxylate (R06601, EC 3.5.2.17). Catalysed by 5-hydroxyisourate hydrolase: uraH (KUF55_18080).
4) 5-Hydroxy-2-oxo-4-ureido-2,5-dihydro-1H-imidazole-5-carboxylate <=> (S)-Allantoin. 5-Hydroxy-2-oxo-4-ureido-2,5-dihydro-1H-imidazole-5-carboxylate <=> (S)-Allantoin + CO2 (R06604, EC 4.1.1.97). Catalysed by 2-oxo-4-hydroxy-4-carboxy-5-ureidoimidazoline decarboxylase: uraD (KUF55_18085).
5) (S)-Allantoin <=> Allantoate. (S)-Allantoin + H2O <=> Allantoate (R02425, EC 3.5.2.5). Catalysed by allantoinase: allB (KUF55_17690).
6) Allantoate <=> Urea. Reaction R02422. No gene is listed for this step.

NAD biosynthesis, tryptophan => quinolinate => NAD (module M00912, partly present):
1) L-Tryptophan <=> L-Formylkynurenine. L-Tryptophan + Oxygen <=> L-Formylkynurenine (R00678, EC 1.13.11.11). Catalysed by tryptophan 2,3-dioxygenase: kynA (KUF55_03260).
2) L-Formylkynurenine <=> L-Kynurenine. Reaction R01959. No gene is listed for this step.
3) L-Kynurenine <=> 3-Hydroxy-L-kynurenine. Reaction R01960. No gene is listed for this step.
4) 3-Hydroxy-L-kynurenine <=> 3-Hydroxyanthranilate. 3-Hydroxy-L-kynurenine + H2O <=> 3-Hydroxyanthranilate + L-Alanine (R02668, EC 3.7.1.3). Catalysed by kynureninase: kynU (KUF55_01005).
5) 3-Hydroxyanthranilate <=> 2-Amino-3-carboxymuconate semialdehyde. Reaction R02665. No gene is listed for this step.
6) 2-Amino-3-carboxymuconate semialdehyde <=> Quinolinate. Quinolinate + H2O <=> 2-Amino-3-carboxymuconate semialdehyde (R04293). Non-enzymatic.
7) Quinolinate <=> Nicotinate D-ribonucleotide. Reaction R03348 (nadC), as in step 3 of module M00115.
8) Nicotinate D-ribonucleotide <=> Deamino-NAD+. Reaction R03005 (nadD), as in step 4 of module M00115.
9) Deamino-NAD+ <=> NAD+. Reaction R00189 (nadE), as in step 5 of module M00115.

Pantothenate biosynthesis, valine/L-aspartate => pantothenate (module M00119, partly present):
1) L-Valine <=> 3-Methyl-2-oxobutanoic acid. Reaction R01214 (KUF55_10560), as in step 5 of module M00019.
2) 3-Methyl-2-oxobutanoic acid <=> 2-Dehydropantoate. 5,10-Methylenetetrahydrofolate + 3-Methyl-2-oxobutanoic acid + H2O <=> Tetrahydrofolate + 2-Dehydropantoate (R01226, EC 2.1.2.11). Catalysed by 3-methyl-2-oxobutanoate hydroxymethyltransferase: panB (KUF55_06685).
3) 2-Dehydropantoate <=> (R)-Pantoate. Reaction R02472. No gene is listed for this step.
4) New starting compound: L-Aspartate <=> beta-Alanine. L-Aspartate <=> beta-Alanine + CO2 (R00489, EC 4.1.1.11). Catalysed by aspartate 1-decarboxylase: panD (KUF55_18355).
5) (R)-Pantoate + beta-Alanine <=> Pantothenate. ATP + (R)-Pantoate + beta-Alanine <=> AMP + Diphosphate + Pantothenate (R02473, EC 6.3.2.1). Catalysed by pantoate--beta-alanine ligase: panC (KUF55_00420).

Fatty acid biosynthesis, initiation (module M00082, partly present):
1) Acetyl-CoA <=> Malonyl-CoA. ATP + Acetyl-CoA + HCO3- <=> ADP + Orthophosphate + Malonyl-CoA (R00742, EC 6.4.1.2). Catalysed by acetyl-CoA/propionyl-CoA/long-chain acyl-CoA carboxylase, biotin carboxylase, biotin carboxyl carrier protein: KUF55_04170, KUF55_15040.
2) Malonyl-CoA <=> Malonyl-[acyl-carrier protein]. Malonyl-CoA + Acyl-carrier protein <=> CoA + Malonyl-[acyl-carrier protein] (R01626, EC 2.3.1.39). Catalysed by [acyl-carrier-protein] S-malonyltransferase: KUF55_09970.
3) From the substrate of step 1: Acetyl-CoA <=> Acetyl-[acyl-carrier protein]. Reaction R01624. No gene is listed for this step.
4) Acetyl-[acyl-carrier protein] + Malonyl-[acyl-carrier protein] <=> Acetoacetyl-[acp]. Acetyl-[acyl-carrier protein] + Malonyl-[acyl-carrier protein] <=> Acetoacetyl-[acp] + CO2 + Acyl-carrier protein (R04355, EC 2.3.1.179). Catalysed by 3-oxoacyl-[acyl-carrier-protein] synthase II: fabF (KUF55_09985).
- Alternative to steps 3-4: Acetyl-CoA + Malonyl-[acyl-carrier protein] <=> Acetoacetyl-[acp]. Acetyl-CoA + Malonyl-[acyl-carrier protein] <=> Acetoacetyl-[acp] + CoA + CO2 (R10707, EC 2.3.1.180). Catalysed by 3-oxoacyl-[acyl-carrier-protein] synthase III: KUF55_05080, KUF55_09975.

Molybdenum cofactor biosynthesis, GTP => molybdenum cofactor (module M00880, partly present):
1) GTP <=> (8S)-3',8-Cyclo-7,8-dihydroguanosine 5'-triphosphate. GTP + S-Adenosyl-L-methionine + Reduced acceptor <=> (8S)-3',8-Cyclo-7,8-dihydroguanosine 5'-triphosphate + 5'-Deoxyadenosine + L-Methionine + Acceptor (R09394, EC 4.1.99.22). Catalysed by GTP 3',8-cyclase: moaA (KUF55_05320).
2) (8S)-3',8-Cyclo-7,8-dihydroguanosine 5'-triphosphate <=> Precursor Z. (8S)-3',8-Cyclo-7,8-dihydroguanosine 5'-triphosphate + H2O <=> Precursor Z + Diphosphate (R11372, EC 4.6.1.17). Catalysed by cyclic pyranopterin monophosphate synthase: moaC (KUF55_05335).
3) Precursor Z <=> Molybdopterin. Precursor Z + 2 Thiocarboxy-[sulfur-carrier protein] <=> Molybdopterin + 2 Sulfur-carrier protein (R09395, EC 2.8.1.12). Catalysed by molybdopterin synthase catalytic subunit: KUF55_05345.
4) Molybdopterin <=> Adenylated molybdopterin. Reaction R09726. No gene is listed for this step.
5) Adenylated molybdopterin <=> Molybdoenzyme molybdenum cofactor. Adenylated molybdopterin + Molybdate <=> Molybdoenzyme molybdenum cofactor + AMP + H2O (R09735, EC 2.10.1.1). Catalysed by molybdopterin molybdotransferase: KUF55_02550, KUF55_05330.

Phenylalanine biosynthesis, chorismate => phenylpyruvate => phenylalanine (module M00024, partly present):
1) Chorismate <=> Prephenate (R01715, EC 5.4.99.5). Catalysed by chorismate mutase: KUF55_06450.
2) Prephenate <=> Phenylpyruvate. Prephenate <=> Phenylpyruvate + H2O + CO2 (R01373, EC 4.2.1.51). Catalysed by prephenate dehydratase: pheA (KUF55_00300).
3) Phenylpyruvate <=> L-Phenylalanine. L-Phenylalanine + 2-Oxoglutarate <=> Phenylpyruvate + L-Glutamate (R00694, EC 2.6.1.1, 2.6.1.9). Catalysed by aspartate aminotransferase: KUF55_12440; histidinol-phosphate aminotransferase: hisC, KUF55_05655, KUF55_15705.

Tyrosine biosynthesis, chorismate => HPP => tyrosine (module M00025, partly present):
1) Chorismate <=> Prephenate. Reaction R01715 (KUF55_06450), as in step 1 of module M00024.
2) Prephenate <=> 3-(4-Hydroxyphenyl)pyruvate. Prephenate + NAD+ <=> 3-(4-Hydroxyphenyl)pyruvate + CO2 + NADH + H+ (R01728, EC 1.3.1.12). Catalysed by prephenate dehydrogenase: KUF55_06105.
3) 3-(4-Hydroxyphenyl)pyruvate <=> L-Tyrosine. L-Tyrosine + 2-Oxoglutarate <=> 3-(4-Hydroxyphenyl)pyruvate + L-Glutamate (R00734, EC 2.6.1.1, 2.6.1.9). Catalysed by aspartate aminotransferase: KUF55_12440; histidinol-phosphate aminotransferase: hisC, KUF55_05655, KUF55_15705.

GABA (gamma-Aminobutyrate) shunt (module M00027, partly present):
1) L-Glutamate <=> 4-Aminobutanoate. Reaction R00261. No gene is listed for this step.
2) 4-Aminobutanoate <=> Succinate semialdehyde. 4-Aminobutanoate + 2-Oxoglutarate <=> Succinate semialdehyde + L-Glutamate (R01648, EC 2.6.1.19). Catalysed by 4-aminobutyrate aminotransferase / (S)-3-amino-2-methylpropionate transaminase / 5-aminovalerate transaminase: KUF55_03035, gabT.
3) Succinate semialdehyde <=> Succinate. Succinate semialdehyde + NAD+ + H2O <=> Succinate + NADH + H+ (R00713, EC 1.2.1.16). Catalysed by succinate-semialdehyde dehydrogenase / glutarate-semialdehyde dehydrogenase: KUF55_03950, KUF55_14310. Alternatively: Succinate semialdehyde + NADP+ + H2O <=> Succinate + NADPH + H+ (R00714, EC 1.2.1.16, 1.2.1.79). Catalysed by succinate-semialdehyde dehydrogenase / glutarate-semialdehyde dehydrogenase: KUF55_03950, KUF55_14310.

Histidine degradation, histidine => N-formiminoglutamate => glutamate (module M00045, partly present):
1) L-Histidine <=> Urocanate. L-Histidine <=> Urocanate + Ammonia (R01168, EC 4.3.1.3). Catalysed by histidine ammonia-lyase: hutH (KUF55_04465).
2) Urocanate <=> 4-Imidazolone-5-propanoate. 4-Imidazolone-5-propanoate <=> Urocanate + H2O (R02914, EC 4.2.1.49). Catalysed by urocanate hydratase: KUF55_04475.
3) 4-Imidazolone-5-propanoate <=> N-Formimino-L-glutamate. 4-Imidazolone-5-propanoate + H2O <=> N-Formimino-L-glutamate (R02288, EC 3.5.2.7). Catalysed by imidazolonepropionase: hutI (KUF55_04490).
4) N-Formimino-L-glutamate <=> N-Formyl-L-glutamate. Reaction R02286. No gene is listed for this step.
5) N-Formyl-L-glutamate <=> L-Glutamate. Reaction R00525. No gene is listed for this step.

Assimilatory sulfate reduction, sulfate => H2S (module M00176, partly present):
1) Sulfate <=> Adenylyl sulfate. ATP + Sulfate <=> Diphosphate + Adenylyl sulfate (R00529, EC 2.7.7.4). Catalysed by sulfate adenylyltransferase subunit 1: KUF55_07845; sulfate adenylyltransferase subunit 2: cysD (KUF55_07840).
2) Adenylyl sulfate <=> 3'-Phosphoadenylyl sulfate. Reaction R00509. No gene is listed for this step.
3) 3'-Phosphoadenylyl sulfate <=> Sulfite. Thioredoxin + 3'-Phosphoadenylyl sulfate <=> Thioredoxin disulfide + Sulfite + Adenosine 3',5'-bisphosphate (R02021, EC 1.8.4.8). Catalysed by phosphoadenosine phosphosulfate reductase: KUF55_07835.
4) Sulfite <=> Hydrogen sulfide. Hydrogen sulfide + 6 Oxidized ferredoxin + 3 H2O <=> Sulfite + 6 Reduced ferredoxin + 6 H+ (R00859, EC 1.8.7.1). Catalysed by sulfite reductase (ferredoxin): KUF55_07830.

Isoleucine biosynthesis, pyruvate => 2-oxobutanoate (module M00535, partly present):
1) Pyruvate <=> (R)-2-Methylmalate. Reaction R07399. No gene is listed for this step.
2) (R)-2-Methylmalate <=> 2-Methylmaleate. (R)-2-Methylmalate <=> 2-Methylmaleate + H2O (R03896, EC 4.2.1.35). Catalysed by 3-isopropylmalate/(R)-2-methylmalate dehydratase large subunit: leuC; 3-isopropylmalate/(R)-2-methylmalate dehydratase small subunit: leuD.
3) 2-Methylmaleate <=> D-erythro-3-Methylmalate. 2-Methylmaleate + H2O <=> D-erythro-3-Methylmalate (R03898, EC 4.2.1.35). Catalysed by 3-isopropylmalate/(R)-2-methylmalate dehydratase large subunit: leuC; 3-isopropylmalate/(R)-2-methylmalate dehydratase small subunit: leuD.
4) D-erythro-3-Methylmalate <=> 2-Oxobutanoate. 2-Oxobutanoate + CO2 + NADH + H+ <=> D-erythro-3-Methylmalate + NAD+ (R00994, EC 1.1.1.85). Catalysed by 3-isopropylmalate dehydrogenase: KUF55_10565.

Catechol ortho-cleavage, catechol => 3-oxoadipate (module M00568, partly present):
1) Catechol <=> cis,cis-Muconate. Catechol + Oxygen <=> cis,cis-Muconate (R00817, EC 1.13.11.1). Catalysed by catechol 1,2-dioxygenase: catA (KUF55_15655).
2) cis,cis-Muconate <=> (S)-5-Oxo-2,5-dihydrofuran-2-acetate. Reaction R06989. No gene is listed for this step.
3) (S)-5-Oxo-2,5-dihydrofuran-2-acetate <=> 2-Oxo-2,3-dihydrofuran-5-acetate (R06990, EC 5.3.3.4). Catalysed by muconolactone D-isomerase: catC (KUF55_15660).
4) 2-Oxo-2,3-dihydrofuran-5-acetate <=> 3-Oxoadipate. 2-Oxo-2,3-dihydrofuran-5-acetate + H2O <=> 3-Oxoadipate (R02991, EC 3.1.1.24). Catalysed by 3-oxoadipate enol-lactonase / 4-carboxymuconolactone decarboxylase: KUF55_17265.

Cysteine biosynthesis, methionine => cysteine (module M00609, partly present):
1) L-Methionine <=> S-Adenosyl-L-methionine. Orthophosphate + Diphosphate + S-Adenosyl-L-methionine <=> ATP + L-Methionine + H2O (R00177, EC 2.5.1.6). Catalysed by S-adenosylmethionine synthetase: metK (KUF55_08500).
2) S-Adenosyl-L-methionine <=> S-Adenosyl-L-homocysteine. Reaction R10404. No gene is listed for this step.
3) S-Adenosyl-L-homocysteine <=> S-Ribosyl-L-homocysteine. S-Adenosyl-L-homocysteine + H2O <=> S-Ribosyl-L-homocysteine + Adenine (R00194, EC 3.2.2.9). Catalysed by adenosylhomocysteine nucleosidase: mtnN (KUF55_09685).
4) S-Ribosyl-L-homocysteine <=> L-Homocysteine. S-Ribosyl-L-homocysteine <=> (S)-4,5-Dihydroxypentane-2,3-dione + L-Homocysteine (R01291, EC 4.4.1.21). Catalysed by S-ribosylhomocysteine lyase: KUF55_09680.
5) L-Homocysteine <=> L-Cystathionine. Reaction R10305. No gene is listed for this step.
6) L-Cystathionine <=> L-Cysteine. Reaction R01001. No gene is listed for this step.

Assimilatory nitrate reduction, nitrate => ammonia (module M00531, partly present):
1) Nitrate <=> Nitrite. Nitrite + Acceptor + H2O <=> Nitrate + Reduced acceptor (R00798, EC 1.7.99.-). Catalysed by assimilatory nitrate reductase electron transfer subunit: KUF55_15740; assimilatory nitrate reductase catalytic subunit: KUF55_15735.
2) Nitrite <=> Ammonia. Ammonia + 3 NAD+ + 2 H2O <=> Nitrite + 3 NADH + 3 H+ (R00787, EC 1.7.1.15). Catalysed by nitrite reductase (NADH) large subunit: nirB (KUF55_14540); nitrite reductase (NADH) small subunit: nirD (KUF55_14545).

Toluene degradation, toluene => benzoate (module M00538, partly present):
1) Toluene <=> Benzyl alcohol. Reaction R02550. No gene is listed for this step.
2) Benzyl alcohol <=> Benzaldehyde. Benzyl alcohol + NAD+ <=> Benzaldehyde + NADH + H+ (R01763, EC 1.1.1.90). Catalysed by aryl-alcohol dehydrogenase: KUF55_01470.
3) Benzaldehyde <=> Benzoate. Benzaldehyde + NAD+ + H2O <=> Benzoate + NADH + H+ (R01419, EC 1.2.1.28). Catalysed by benzaldehyde dehydrogenase (NAD): KUF55_01465.

Further reactions:
- Acetoacetyl-[acp] <=> (3R)-3-Hydroxybutanoyl-[acyl-carrier protein]. (3R)-3-Hydroxybutanoyl-[acyl-carrier protein] + NADP+ <=> Acetoacetyl-[acp] + NADPH + H+ (R04533, EC 1.1.1.100). Catalysed by 3-oxoacyl-[acyl-carrier protein] reductase: KUF55_09590, KUF55_09745.
- Butyryl-[acp] + Malonyl-[acyl-carrier protein] <=> 3-Oxohexanoyl-[acp]. Butyryl-[acp] + Malonyl-[acyl-carrier protein] <=> 3-Oxohexanoyl-[acp] + CO2 + Acyl-carrier protein (R04952, EC 2.3.1.179). Catalysed by 3-oxoacyl-[acyl-carrier-protein] synthase II: fabF.
- 3-Oxohexanoyl-[acp] <=> (3R)-3-Hydroxyhexanoyl-[acyl-carrier protein]. (3R)-3-Hydroxyhexanoyl-[acyl-carrier protein] + NADP+ <=> 3-Oxohexanoyl-[acp] + NADPH + H+ (R04953, EC 1.1.1.100). Catalysed by 3-oxoacyl-[acyl-carrier protein] reductase: KUF55_09590, KUF55_09745.
- Hexanoyl-[acp] + Malonyl-[acyl-carrier protein] <=> 3-Oxooctanoyl-[acp]. Hexanoyl-[acp] + Malonyl-[acyl-carrier protein] <=> 3-Oxooctanoyl-[acp] + CO2 + Acyl-carrier protein (R04957, EC 2.3.1.179). Catalysed by 3-oxoacyl-[acyl-carrier-protein] synthase II: fabF.
- 3-Oxooctanoyl-[acp] <=> (3R)-3-Hydroxyoctanoyl-[acyl-carrier protein]. (3R)-3-Hydroxyoctanoyl-[acyl-carrier protein] + NADP+ <=> 3-Oxooctanoyl-[acp] + NADPH + H+ (R04536, EC 1.1.1.100). Catalysed by 3-oxoacyl-[acyl-carrier protein] reductase: KUF55_09590, KUF55_09745.
- Octanoyl-[acp] + Malonyl-[acyl-carrier protein] <=> 3-Oxodecanoyl-[acp]. Octanoyl-[acp] + Malonyl-[acyl-carrier protein] <=> 3-Oxodecanoyl-[acp] + CO2 + Acyl-carrier protein (R04960, EC 2.3.1.179). Catalysed by 3-oxoacyl-[acyl-carrier-protein] synthase II: fabF.
- 3-Oxodecanoyl-[acp] <=> (3R)-3-Hydroxydecanoyl-[acyl-carrier protein]. (3R)-3-Hydroxydecanoyl-[acyl-carrier protein] + NADP+ <=> 3-Oxodecanoyl-[acp] + NADPH (R04534, EC 1.1.1.100). Catalysed by 3-oxoacyl-[acyl-carrier protein] reductase: KUF55_09590, KUF55_09745.
- Decanoyl-[acp] + Malonyl-[acyl-carrier protein] <=> 3-Oxododecanoyl-[acp]. Decanoyl-[acp] + Malonyl-[acyl-carrier protein] <=> 3-Oxododecanoyl-[acp] + CO2 + Acyl-carrier protein (R04963, EC 2.3.1.179). Catalysed by 3-oxoacyl-[acyl-carrier-protein] synthase II: fabF.
- 3-Oxododecanoyl-[acp] <=> (3R)-3-Hydroxydodecanoyl-[acyl-carrier protein]. (3R)-3-Hydroxydodecanoyl-[acyl-carrier protein] + NADP+ <=> 3-Oxododecanoyl-[acp] + NADPH + H+ (R04964, EC 1.1.1.100). Catalysed by 3-oxoacyl-[acyl-carrier protein] reductase: KUF55_09590, KUF55_09745.
- Dodecanoyl-[acyl-carrier protein] + Malonyl-[acyl-carrier protein] <=> 3-Oxotetradecanoyl-[acp]. Dodecanoyl-[acyl-carrier protein] + Malonyl-[acyl-carrier protein] <=> 3-Oxotetradecanoyl-[acp] + CO2 + Acyl-carrier protein (R04726, EC 2.3.1.179). Catalysed by 3-oxoacyl-[acyl-carrier-protein] synthase II: fabF.
- 3-Oxotetradecanoyl-[acp] <=> (3R)-3-Hydroxytetradecanoyl-[acyl-carrier protein]. (3R)-3-Hydroxytetradecanoyl-[acyl-carrier protein] + NADP+ <=> 3-Oxotetradecanoyl-[acp] + NADPH + H+ (R04566, EC 1.1.1.100). Catalysed by 3-oxoacyl-[acyl-carrier protein] reductase: KUF55_09590, KUF55_09745.
- Tetradecanoyl-[acp] + Malonyl-[acyl-carrier protein] <=> 3-Oxohexadecanoyl-[acp]. Tetradecanoyl-[acp] + Malonyl-[acyl-carrier protein] <=> 3-Oxohexadecanoyl-[acp] + CO2 + Acyl-carrier protein (R04968, EC 2.3.1.179). Catalysed by 3-oxoacyl-[acyl-carrier-protein] synthase II: fabF.
- 3-Oxohexadecanoyl-[acp] <=> (3R)-3-Hydroxypalmitoyl-[acyl-carrier protein]. (3R)-3-Hydroxypalmitoyl-[acyl-carrier protein] + NADP+ <=> 3-Oxohexadecanoyl-[acp] + NADPH + H+ (R04543, EC 1.1.1.100). Catalysed by 3-oxoacyl-[acyl-carrier protein] reductase: KUF55_09590, KUF55_09745.
- 3-Oxopropanoate <=> 3-Hydroxypropanoate. 3-Hydroxypropanoate + NADP+ <=> 3-Oxopropanoate + NADPH + H+ (R09289, EC 1.1.1.-). Catalysed by 3-hydroxypropanoate dehydrogenase: KUF55_01560.
- Propanoyl-CoA <=> (S)-Methylmalonyl-CoA. ATP + Propanoyl-CoA + HCO3- <=> ADP + Orthophosphate + (S)-Methylmalonyl-CoA (R01859, EC 6.4.1.3). Catalysed by acetyl-CoA/propionyl-CoA/long-chain acyl-CoA carboxylase, biotin carboxylase, biotin carboxyl carrier protein: KUF55_04170, KUF55_15040; propionyl-CoA/long-chain acyl-CoA carboxylase carboxyl transferase subunit: KUF55_04225.
- Catechol <=> 2-Hydroxymuconate semialdehyde. Catechol + Oxygen <=> 2-Hydroxymuconate semialdehyde (R00816, EC 1.13.11.2). Catalysed by catechol 2,3-dioxygenase: KUF55_10240, KUF55_16235.
- 4-Methylcatechol <=> 2-Hydroxy-5-methyl-cis,cis-muconic semialdehyde. 4-Methylcatechol + Oxygen <=> 2-Hydroxy-5-methyl-cis,cis-muconic semialdehyde (R05295, EC 1.13.11.2). Catalysed by catechol 2,3-dioxygenase: KUF55_10240, KUF55_16235.
- OPC8-CoA <=> trans-2-Enoyl-OPC8-CoA. OPC8-CoA + FAD <=> trans-2-Enoyl-OPC8-CoA + FADH2 (R07888, EC 1.3.3.6). Catalysed by acyl-CoA oxidase: KUF55_09605.
- 3-Oxo-OPC8-CoA <=> OPC6-CoA. OPC6-CoA + Acetyl-CoA <=> CoA + 3-Oxo-OPC8-CoA (R07891, EC 2.3.1.16). Catalysed by acetyl-CoA acyltransferase: KUF55_07020, KUF55_17805.
- OPC6-CoA <=> trans-2-Enoyl-OPC6-CoA. OPC6-CoA + FAD <=> trans-2-Enoyl-OPC6-CoA + FADH2 (R07892, EC 1.3.3.6). Catalysed by acyl-CoA oxidase: KUF55_09605.
- 3-Oxo-OPC6-CoA <=> OPC4-CoA. OPC4-CoA + Acetyl-CoA <=> CoA + 3-Oxo-OPC6-CoA (R07895, EC 2.3.1.16). Catalysed by acetyl-CoA acyltransferase: KUF55_07020, KUF55_17805.
- OPC4-CoA <=> trans-2-Enoyl-OPC4-CoA. OPC4-CoA + FAD <=> trans-2-Enoyl-OPC4-CoA + FADH2 (R07896, EC 1.3.3.6). Catalysed by acyl-CoA oxidase: KUF55_09605.
- 3-Oxo-OPC4-CoA <=> (+)-7-Isojasmonic acid CoA. (+)-7-Isojasmonic acid CoA + Acetyl-CoA <=> CoA + 3-Oxo-OPC4-CoA (R07899, EC 2.3.1.16). Catalysed by acetyl-CoA acyltransferase: KUF55_07020, KUF55_17805.
- Pyruvate <=> Oxaloacetate. ATP + Pyruvate + HCO3- <=> ADP + Orthophosphate + Oxaloacetate (R00344, EC 6.4.1.1). Catalysed by pyruvate carboxylase: KUF55_06155.
- 2-Oxoglutarate <=> L-Glutamate. L-Glutamate + NADP+ + H2O <=> 2-Oxoglutarate + Ammonia + NADPH + H+ (R00248, EC 1.4.1.13, 1.4.1.4). Catalysed by glutamate dehydrogenase (NADP+): gdhA (KUF55_13250); glutamate synthase (NADPH) large chain: gltB (KUF55_07290); glutamate synthase (NADPH) small chain: KUF55_07295.
- D-Erythrose 4-phosphate + Glycerone phosphate <=> Sedoheptulose 1,7-bisphosphate. Sedoheptulose 1,7-bisphosphate <=> Glycerone phosphate + D-Erythrose 4-phosphate (R01829, EC 4.1.2.13). Catalysed by fructose-bisphosphate aldolase, class II: fbaA, KUF55_04515.
- 5'-Methylthioadenosine <=> 5-Methylthio-D-ribose. 5'-Methylthioadenosine + H2O <=> Adenine + 5-Methylthio-D-ribose (R01401, EC 3.2.2.9). Catalysed by adenosylhomocysteine nucleosidase: mtnN.
- 5'-Methylthioadenosine <=> S-Methyl-5-thio-D-ribose 1-phosphate. 5'-Methylthioadenosine + Orthophosphate <=> Adenine + S-Methyl-5-thio-D-ribose 1-phosphate (R01402, EC 2.4.2.28). Catalysed by purine-nucleoside/S-methyl-5'-thioadenosine phosphorylase / adenosine deaminase: KUF55_06620.
- Dolichyl phosphate D-mannose + [Protein]-L-serine <=> (Man)1 (Ser/Thr)1. Dolichyl phosphate D-mannose + [Protein]-L-serine <=> Dolichyl phosphate + G13027 (R07620, EC 2.4.1.109). Catalysed by dolichyl-phosphate-mannose-protein mannosyltransferase: KUF55_03940.
- CTP + D-Ribitol 5-phosphate <=> CDP-ribitol. CTP + D-Ribitol 5-phosphate <=> Diphosphate + CDP-ribitol (R02921, EC 2.7.7.40). Catalysed by ribitol-5-phosphate 2-dehydrogenase (NADP+) / D-ribitol-5-phosphate cytidylyltransferase: KUF55_10390.
- L-2-Aminoadipate <=> 2-Oxoadipate. L-2-Aminoadipate + 2-Oxoglutarate <=> 2-Oxoadipate + L-Glutamate (R01939, EC 2.6.1.39). Catalysed by 2-aminoadipate transaminase: KUF55_15550.
- D-Glycerate <=> 2-Phospho-D-glycerate. D-Glycerate + ATP <=> 2-Phospho-D-glycerate + ADP (R08572, EC 2.7.1.165). Catalysed by glycerate 2-kinase: KUF55_16480, KUF55_17025, KUF55_17695, KUF55_18380.
- Malonyl-[acp] methyl ester <=> 3-Ketoglutaryl-[acp] methyl ester. Malonyl-[acp] methyl ester + Malonyl-[acyl-carrier protein] <=> 3-Ketoglutaryl-[acp] methyl ester + CO2 + Acyl-carrier protein (R10115, EC 2.3.1.179). Catalysed by 3-oxoacyl-[acyl-carrier-protein] synthase II: fabF.
- 3-Ketoglutaryl-[acp] methyl ester <=> 3-Hydroxyglutaryl-[acp] methyl ester. 3-Ketoglutaryl-[acp] methyl ester + NADPH + H+ <=> 3-Hydroxyglutaryl-[acp] methyl ester + NADP+ (R10116, EC 1.1.1.100). Catalysed by 3-oxoacyl-[acyl-carrier protein] reductase: KUF55_09590, KUF55_09745.
- Glutaryl-[acp] methyl ester <=> 3-Ketopimeloyl-[acp] methyl ester. Glutaryl-[acp] methyl ester + Malonyl-[acyl-carrier protein] <=> 3-Ketopimeloyl-[acp] methyl ester + CO2 + Acyl-carrier protein (R10119, EC 2.3.1.179). Catalysed by 3-oxoacyl-[acyl-carrier-protein] synthase II: fabF.
- 3-Ketopimeloyl-[acp] methyl ester <=> 3-Hydroxypimeloyl-[acp] methyl ester. 3-Ketopimeloyl-[acp] methyl ester + NADPH + H+ <=> 3-Hydroxypimeloyl-[acp] methyl ester + NADP+ (R10120, EC 1.1.1.100). Catalysed by 3-oxoacyl-[acyl-carrier protein] reductase: KUF55_09590, KUF55_09745.
- 2-Methoxy-6-all-trans-polyprenyl-1,4-benzoquinol <=> 5-Methoxy-2-methyl-3-(all-trans-polyprenyl)benzene-1,4-diol. S-Adenosyl-L-methionine + 2-Methoxy-6-all-trans-polyprenyl-1,4-benzoquinol <=> S-Adenosyl-L-homocysteine + 5-Methoxy-2-methyl-3-(all-trans-polyprenyl)benzene-1,4-diol (R09737, EC 2.1.1.201). Catalysed by demethylmenaquinone methyltransferase / 2-methoxy-6-polyprenyl-1,4-benzoquinol methylase: KUF55_12775.
- UDP-glucose <=> UDP-glucuronate. UDP-glucose + H2O + 2 NAD+ <=> UDP-glucuronate + 2 NADH + 2 H+ (R00286, EC 1.1.1.22). Catalysed by UDPglucose 6-dehydrogenase: KUF55_12170, KUF55_14435.
- D-Xylulose <=> D-Xylulose 5-phosphate. ATP + D-Xylulose <=> ADP + D-Xylulose 5-phosphate (R01639, EC 2.7.1.17). Catalysed by xylulokinase: xylB (KUF55_00950).
- Cob(II)yrinate a,c diamide <=> Adenosyl cobyrinate a,c diamide. 2 ATP + 2 Cob(II)yrinate a,c diamide + [Reduced NADPH---hemoprotein reductase] <=> 2 Triphosphate + 2 Adenosyl cobyrinate a,c diamide + [Oxidized NADPH---hemoprotein reductase] (R12184, EC 2.5.1.17). Catalysed by cob(I)alamin adenosyltransferase: KUF55_18120.
- Oxaloacetate <=> L-Aspartate. L-Aspartate + 2-Oxoglutarate <=> Oxaloacetate + L-Glutamate (R00355, EC 2.6.1.1). Catalysed by aspartate aminotransferase: KUF55_12440.
- Pyruvate <=> L-Alanine. L-Alanine + 2-Oxoglutarate <=> Pyruvate + L-Glutamate (R00258, EC 2.6.1.2). Catalysed by alanine-synthesizing transaminase: KUF55_11960.
- (6Z,9Z,12Z,15Z,18Z,21Z)-Tetracosahexaenoyl-CoA => (2E,6Z,9Z,12Z,15Z,18Z,21Z)-Tetracosaheptaenoyl-CoA. (6Z,9Z,12Z,15Z,18Z,21Z)-Tetracosahexaenoyl-CoA + Oxygen <=> (2E,6Z,9Z,12Z,15Z,18Z,21Z)-Tetracosaheptaenoyl-CoA + Hydrogen peroxide (R07934, EC 1.3.3.6). Catalysed by acyl-CoA oxidase: KUF55_09605.
- (6Z,9Z,12Z,15Z,18Z)-Tetracosapentaenoyl-CoA => (2E,6Z,9Z,12Z,15Z,18Z)-Tetracosahexaenoyl-CoA. (6Z,9Z,12Z,15Z,18Z)-Tetracosapentaenoyl-CoA + Oxygen <=> (2E,6Z,9Z,12Z,15Z,18Z)-Tetracosahexaenoyl-CoA + Hydrogen peroxide (R07950, EC 1.3.3.6). Catalysed by acyl-CoA oxidase: KUF55_09605.
- Anthraniloyl-CoA <=> 2-Methylquinolin-4-ol. Anthraniloyl-CoA + 2 Malonyl-CoA <=> 2-Methylquinolin-4-ol + 3 CO2 + 3 CoA (R12049, EC 2.3.1.-). Catalysed by acyl carrier protein: KUF55_09980.
- Indoleglycerol phosphate <=> Indole. Indoleglycerol phosphate <=> Indole + D-Glyceraldehyde 3-phosphate (R02340, EC 4.2.1.20). Catalysed by tryptophan synthase alpha chain: trpA; tryptophan synthase beta chain: trpB.
- Acetate <=> Acetyl phosphate. ATP + Acetate <=> ADP + Acetyl phosphate (R00315, EC 2.7.2.1). Catalysed by acetate kinase: KUF55_05070.
- Acetate <=> Acetyl-CoA. ATP + Acetate + CoA <=> AMP + Diphosphate + Acetyl-CoA (R00235, EC 6.2.1.1). Catalysed by acetyl-CoA synthetase: KUF55_00820, acs (KUF55_01085), acs (KUF55_13380).
- 5,10-Methylenetetrahydrofolate <=> 5-Methyltetrahydrofolate. 5-Methyltetrahydrofolate + NAD+ <=> 5,10-Methylenetetrahydrofolate + NADH + H+ (R07168, EC 1.5.1.54). Catalysed by methylenetetrahydrofolate reductase (NADH): KUF55_03460.
- 2-Oxo-3-hydroxy-4-phosphobutanoate <=> O-Phospho-4-hydroxy-L-threonine. O-Phospho-4-hydroxy-L-threonine + 2-Oxoglutarate <=> 2-Oxo-3-hydroxy-4-phosphobutanoate + L-Glutamate (R05085, EC 2.6.1.52). Catalysed by phosphoserine aminotransferase: serC.
- O-Phospho-L-serine <=> N-[(2S)-2-Amino-2-carboxyethyl]-L-glutamate. O-Phospho-L-serine + L-Glutamate <=> N-[(2S)-2-Amino-2-carboxyethyl]-L-glutamate + Orthophosphate (R11705, EC 2.5.1.140). Catalysed by N-(2-amino-2-carboxyethyl)-L-glutamate synthase: KUF55_04370.
- L-Lysine <=> Cadaverine. L-Lysine <=> Cadaverine + CO2 (R00462, EC 4.1.1.18). Catalysed by lysine decarboxylase: KUF55_13100.
- Thiamin monophosphate <=> Thiamine. Thiamin monophosphate + H2O <=> Thiamine + Orthophosphate (R02135, EC 3.1.3.100). Catalysed by ribosome biogenesis GTPase / thiamine phosphate phosphatase: rsgA (KUF55_11490).
- 2-trans,6-trans-Farnesal <=> Farnesoic acid. 2-trans,6-trans-Farnesal + NAD+ + H2O <=> Farnesoic acid + NADH + H+ (R08146, EC 1.2.1.3). Catalysed by aldehyde dehydrogenase (NAD+): KUF55_00250, KUF55_16575.
- 3-Ureidopropionate <=> beta-Alanine. 3-Ureidopropionate + H2O <=> beta-Alanine + CO2 + Ammonia (R00905, EC 3.5.1.6). Catalysed by beta-ureidopropionase / N-carbamoyl-L-amino-acid hydrolase: KUF55_04480, KUF55_14685, KUF55_16705.
- (R)-3-Ureidoisobutyrate <=> (R)-3-Amino-2-methylpropanoate. (R)-3-Ureidoisobutyrate + H2O <=> (R)-3-Amino-2-methylpropanoate + CO2 + Ammonia (R04666, EC 3.5.1.6). Catalysed by beta-ureidopropionase / N-carbamoyl-L-amino-acid hydrolase: KUF55_04480, KUF55_14685, KUF55_16705.
- Dethiobiotin <=> Biotin. Dethiobiotin + Sulfur donor + 2 S-Adenosyl-L-methionine + 2 e- + 2 H+ <=> Biotin + 2 L-Methionine + 2 5'-Deoxyadenosine (R01078, EC 2.8.1.6). Catalysed by biotin synthase: bioB (KUF55_15205).
- L-Threonine <=> 2-Oxobutanoate. L-Threonine <=> 2-Oxobutanoate + Ammonia (R00996, EC 4.3.1.19). Catalysed by threonine dehydratase: ilvA.
- N-Acetyl-D-mannosamine 6-phosphate <=> N-Acetylneuraminate 9-phosphate. N-Acetylneuraminate 9-phosphate + Orthophosphate <=> N-Acetyl-D-mannosamine 6-phosphate + Phosphoenolpyruvate + H2O (R04435, EC 2.5.1.56). Catalysed by N-acetylneuraminate synthase: KUF55_18490.
- Ammonia <=> L-Glutamine. ATP + L-Glutamate + Ammonia <=> ADP + Orthophosphate + L-Glutamine (R00253, EC 6.3.1.2). Catalysed by glutamine synthetase: glnA (KUF55_06690), glnA (KUF55_06705).
- Very-long-chain acyl-CoA <=> Very-long-chain alpha-carboxyacyl-CoA. ATP + Very-long-chain acyl-CoA + HCO3- <=> ADP + Orthophosphate + Very-long-chain alpha-carboxyacyl-CoA (R13256, EC 6.4.1.-). Catalysed by acetyl-CoA/propionyl-CoA/long-chain acyl-CoA carboxylase, biotin carboxylase, biotin carboxyl carrier protein: KUF55_04170, KUF55_15040; propionyl-CoA/long-chain acyl-CoA carboxylase carboxyl transferase subunit: KUF55_04225.
- (2R)-3-Sulfolactate <=> 3-Sulfopyruvate. (2R)-3-Sulfolactate + NAD+ <=> 3-Sulfopyruvate + NADH + H+ (R07136, EC 1.1.1.37). Catalysed by malate dehydrogenase: KUF55_13645.
- Propanoyl-CoA <=> Propenoyl-CoA. Propanoyl-CoA + Oxygen <=> Propenoyl-CoA + Hydrogen peroxide (R12356, EC 1.3.3.6). Catalysed by acyl-CoA oxidase: KUF55_09605.
- 3-Oxopropanoate <=> Acetyl-CoA. 3-Oxopropanoate + CoA + NAD+ <=> Acetyl-CoA + CO2 + NADH + H+ (R00705, EC 1.2.1.18, 1.2.1.27). Catalysed by malonate-semialdehyde dehydrogenase (acetylating) / methylmalonate-semialdehyde dehydrogenase: KUF55_00785, KUF55_02665, KUF55_13900.
- 3-Oxopropanoate <=> Acetyl-CoA. 3-Oxopropanoate + CoA + NADP+ <=> Acetyl-CoA + CO2 + NADPH + H+ (R00706, EC 1.2.1.18). Catalysed by malonate-semialdehyde dehydrogenase (acetylating) / methylmalonate-semialdehyde dehydrogenase: KUF55_00785, KUF55_02665, KUF55_13900.
- O-Phospho-L-homoserine <=> L-Threonine. O-Phospho-L-homoserine + H2O <=> L-Threonine + Orthophosphate (R01466, EC 4.2.3.1). Catalysed by threonine synthase: thrC (KUF55_11335).
- 2-Hydroxy-5-carboxymethylmuconate semialdehyde <=> 5-Carboxymethyl-2-hydroxymuconate. 2-Hydroxy-5-carboxymethylmuconate semialdehyde + NAD+ + H2O <=> 5-Carboxymethyl-2-hydroxymuconate + NADH + H+ (R04418, EC 1.2.1.60). Catalysed by 5-carboxymethyl-2-hydroxymuconic-semialdehyde dehydrogenase: hpaE (KUF55_11020).
- Acetoacetate <=> (R)-3-Hydroxybutanoate. (R)-3-Hydroxybutanoate + NAD+ <=> Acetoacetate + NADH + H+ (R01361, EC 1.1.1.30). Catalysed by 3-hydroxybutyrate dehydrogenase: KUF55_17300.
